One subsystem of GEM_ADVE_OB3b_pMMO_RA (junwony/OB3b_GEM), a genome-scale metabolic model of an organism or community that the file does not name: 21 reactions and 25 genes.
The model file names no subsystems; reactions are grouped by the subsystem or pathway that their identifiers have in BiGG, VMH, KEGG or MetaCyc, so a group may be only a fragment of its pathway.

- ATP + Propionyl-CoA + H2CO3 → ADP + Phosphate + H+ + D-methylmalonyl-CoA in the cytosol. Propanoyl-CoA:carbon-dioxide ligase (ADP-forming) (EC 6.4.1.3), encoded by ADVE02_v2_10751 and ADVE02_v2_11744.
- L-methylmalonyl-CoA ⇌ D-methylmalonyl-CoA in the cytosol. Methylmalonyl-CoA epimerase (EC 5.1.99.1), encoded by ADVE02_v2_14064.
- NAD + 2-methyl-3-hydroxy-butyryl-CoA ⇌ NADH + H+ + 2-Methylacetoacetyl-CoA in the cytosol. (2S,3S)-3-hydroxy-2-methylbutanoyl-CoA:NAD+ oxidoreductase (EC 1.1.1.35, 1.1.1.178), encoded by ADVE02_v2_11873 and ADVE02_v2_10747.
- Acetyl-CoA + Propionyl-CoA ⇌ CoA + 2-Methylacetoacetyl-CoA in the cytosol. acetyl-CoA:propanoyl-CoA 2-C-acetyltransferase (EC 2.3.1.9, 2.3.1.16), encoded by ADVE02_v2_11874 and ADVE02_v2_12415.
- HMG-CoA ⇌ H2O + 3-Methylglutaconyl-CoA in the cytosol. (S)-3-Hydroxy-3-methylglutaryl-CoA hydro-lyase (trans-3-methylglutaconyl-CoA-forming) (EC 4.2.1.18), encoded by ADVE02_v2_12411.
- ATP + H2CO3 + Dimethylacryloyl-CoA ⇌ ADP + Phosphate + H+ + 3-Methylglutaconyl-CoA in the cytosol. 3-Methylcrotonoyl-CoA:carbon-dioxide ligase (ADP-forming) (EC 6.4.1.4), encoded by ADVE02_v2_12412 or ADVE02_v2_12410.
- 2-Oxoglutarate + L-Isoleucine ⇌ L-Glutamate + 3MOP in the cytosol. L-Isoleucine:2-oxoglutarate aminotransferase (EC 2.6.1.42), encoded by ADVE02_v2_10077.
- 2-Oxoglutarate + L-Valine ⇌ L-Glutamate + 3-Methyl-2-oxobutanoate in the cytosol. L-Valine:2-oxoglutarate aminotransferase (EC 2.6.1.42, 2.6.1.6), encoded by ADVE02_v2_10077.
- 2-Oxoglutarate + L-Leucine ⇌ L-Glutamate + 4MOP in the cytosol. L-Leucine:2-oxoglutarate aminotransferase (EC 2.6.1.67, 2.6.1.42, 2.6.1.6), encoded by ADVE02_v2_10077.
- TPP + H+ + 4MOP ⇌ CO2 + 3-Methyl-1-hydroxybutyl-TPP in the cytosol. rxn07432 (EC 1.2.4.4), encoded by ADVE02_v2_13743 and ADVE02_v2_13741.
- Lipoamide + 3-Methyl-1-hydroxybutyl-TPP ⇌ TPP + S-(3-Methylbutanoyl)-dihydrolipoamide-E in the cytosol. rxn07433 (EC 1.2.4.4), encoded by ADVE02_v2_13743 and ADVE02_v2_13741.
- TPP + H+ + 3MOP → CO2 + 2-Methyl-1-hydroxybutyl-TPP in the cytosol. rxn07434 (EC 1.2.4.4), encoded by ADVE02_v2_13743 and ADVE02_v2_13741.
- Lipoamide + 2-Methyl-1-hydroxybutyl-TPP ⇌ TPP + S-(2-Methylbutanoyl)-dihydrolipoamide-E in the cytosol. rxn07435 (EC 1.2.4.4), encoded by ADVE02_v2_13743 and ADVE02_v2_13741.
- Dihydrolipoamide + 2-Methylbutyryl-CoA ⇌ CoA + S-(2-Methylbutanoyl)-dihydrolipoamide-E in the cytosol. (S)-2-methylbutanoyl-CoA:enzyme N6-(dihydrolipoyl)lysine S-(2-methylbutanoyl)transferase (EC 2.3.1.168), encoded by ADVE02_v2_13740.
- Dihydrolipoamide + Isovaleryl-CoA ⇌ CoA + S-(3-Methylbutanoyl)-dihydrolipoamide-E in the cytosol. 3-methylbutanoyl-CoA:enzyme N6-(dihydrolipoyl)lysine S-(3-methylbutanoyl)transferase (EC 2.3.1.168), encoded by ADVE02_v2_13740.
- H2O + Methacrylyl-CoA ⇌ (S)-3-Hydroxyisobutyryl-CoA in the cytosol. (S)-3-Hydroxyisobutyryl-CoA hydro-lyase (EC 4.2.1.17), encoded by ADVE02_v2_20088 and ADVE02_v2_20087 and ADVE02_v2_12674 and ADVE02_v2_12487 and ADVE02_v2_10656 and ADVE02_v2_10747 and ADVE02_v2_12645.
- H2O + (S)-3-Hydroxyisobutyryl-CoA → CoA + H+ + 3-Hydroxyisobutyrate in the cytosol. (S)-3-Hydroxyisobutyryl-CoA hydrolase (EC 3.1.2.4), encoded by ADVE02_v2_12414.
- 2-methyl-3-hydroxy-butyryl-CoA ⇌ H2O + Tiglyl-CoA in the cytosol. (2S,3S)-3-Hydroxy-2-methylbutanoyl-CoA hydro-liase (EC 4.2.1.17), encoded by (ADVE02_v2_10656 and ADVE02_v2_20088 and ADVE02_v2_20087 and ADVE02_v2_12674 and ADVE02_v2_12487 and ADVE02_v2_10747 and ADVE02_v2_12645) or ADVE02_v2_11873.
- FAD + H+ + Isovaleryl-CoA ⇌ FADH2 + Dimethylacryloyl-CoA in the cytosol. 3-Methylbutanoyl-CoA:(acceptor) 2,3-oxidoreductase (EC 1.3.99.10, 1.3.8.4, 1.3.99.3), encoded by ADVE02_v2_12409.
- L-methylmalonyl-CoA ⇌ Succinyl-CoA in the cytosol. (R)-Methylmalonyl-CoA CoA-carbonylmutase (EC 5.4.99.2), encoded by ADVE02_v2_11451 and ADVE02_v2_12495.
- H2O + NAD + 3-Oxo-2-methylpropanoate ⇌ Methylmalonate + NADH + 2 H+ in the cytosol. (S)-Methylmalonate semialdehyde:NAD+ oxidoreductase (EC 1.2.1.3), encoded by ADVE02_v2_11355.

Genes: ADVE02_v2_12414, ADVE02_v2_13743, ADVE02_v2_13741, ADVE02_v2_10751, ADVE02_v2_11744, ADVE02_v2_11873, ADVE02_v2_10747, ADVE02_v2_12411, ADVE02_v2_10077, ADVE02_v2_20088, ADVE02_v2_20087, ADVE02_v2_12674, ADVE02_v2_12487, ADVE02_v2_10656, ADVE02_v2_12645, ADVE02_v2_14064, ADVE02_v2_12409, ADVE02_v2_13740, ADVE02_v2_11451, ADVE02_v2_12495, ADVE02_v2_12412, ADVE02_v2_12410, ADVE02_v2_11874, ADVE02_v2_12415, ADVE02_v2_11355

Subsystem: Valine, leucine and isoleucine degradation